Carbapenem biosynthesis - Enterococcus faecalis ATCC 29212
KEGG pathway efq00332
Organism: Enterococcus faecalis ATCC 29212 (Prokaryotes > Bacteria > Bacilli > Enterococcus)
Projected from a reference pathway through KEGG orthologs, so not all of it need apply to this organism.
Class: Metabolism > Biosynthesis of other secondary metabolites

Carbapenems are broad-spectrum beta-lactam antibiotics, which are often considered as the antibiotics of last resort. A naturally occurring carbapenem, thienamycin, was first discovered in Streptomyces cattleya. This diagram shows how a simple carbapenem, carbapenem-3-carboxylate, is synthesized from malonyl-CoA and pyrroline-5-carboxylate. For structurally complex carbapenems, such as thienamycin, olivanic acid, epi-thienamycin and carbapenems of the OA-6129 group, uncertainty remains about the mechanism and timing for the inversion of the C-5 carbapenam bridgehead, the desaturation of the C-2/C-3 bond and the attachment of the C-2 and C-6 side chains.

Reactions:
L-Glutamate => L-Glutamyl 5-phosphate. ATP + L-Glutamate <=> ADP + L-Glutamyl 5-phosphate (R00239, EC 2.7.2.11). Catalysed by glutamate 5-kinase: proB (DR75_2087).
L-Glutamyl 5-phosphate => L-Glutamate 5-semialdehyde. L-Glutamate 5-semialdehyde + Orthophosphate + NADP+ <=> L-Glutamyl 5-phosphate + NADPH + H+ (R03313, EC 1.2.1.41). Catalysed by glutamate-5-semialdehyde dehydrogenase: proA (DR75_2086).
